Transport, periplasmatic in Escherichia coli EC1736 (part 1 of 5)
Subsystem of AGORA2 Escherichia coli EC1736, a genome-scale metabolic model of Escherichia coli EC1736, version 2.01. It holds 1139 reactions.

1. 1,5-Diaminopentane diffusion extracellular to periplasm
   1,5-Diaminopentane [extracellular space] <-> 1,5-Diaminopentane [periplasm]

2. Lysine/Cadaverine antiporter, periplasmatic
   1,5-Diaminopentane [cytosol] + proton [periplasm] + L-lysine [periplasm] <-> 1,5-Diaminopentane [periplasm] + proton [cytosol] + L-lysine [cytosol]

3. L-lysine reversible transport via proton symport, periplasmatic
   proton [periplasm] + L-lysine [periplasm] <-> proton [cytosol] + L-lysine [cytosol]

4. L-lysine transport out via proton antiport (cytoplasm to extracellular), periplasmatic
   proton [periplasm] + L-lysine [cytosol] -> proton [cytosol] + L-lysine [periplasm]

5. L-lysine diffusion extracellular to periplasm
   L-lysine [extracellular space] <-> L-lysine [periplasm]

6. 1,5-Diaminopentane (cadaverine) export, periplasmatic
   1,5-Diaminopentane [cytosol] -> 1,5-Diaminopentane [periplasm]

7. 1-hydroxy S-ibuprofen-glucuronide diffusion extracellular to periplasm
   1-hydroxy S-ibuprofen-glucuronide [extracellular space] <-> 1-hydroxy S-ibuprofen-glucuronide [periplasm]

8. Glucuronate transport in via proton symport (in),1-hydroxy S-ibuprofen-glucuronide, periplasmatic
   1-hydroxy S-ibuprofen-glucuronide [periplasm] + proton [periplasm] -> 1-hydroxy S-ibuprofen-glucuronide [cytosol] + proton [cytosol]

9. beta-glucuronidase reaction product export,1-hydroxy S-ibuprofen, periplasmatic
   1-hydroxy S-ibuprofen [cytosol] -> 1-hydroxy S-ibuprofen [periplasm]

10. 1-hydroxy S-ibuprofen diffusion extracellular to periplasm
   1-hydroxy S-ibuprofen [extracellular space] <-> 1-hydroxy S-ibuprofen [periplasm]

11. 1-OH-midazolam-glucuronide diffusion extracellular to periplasm
   1-OH-midazolam-glucuronide [extracellular space] <-> 1-OH-midazolam-glucuronide [periplasm]

12. Glucuronate transport in via proton symport 1-OH-midazolam-glucuronide, periplasmatic
   1-OH-midazolam-glucuronide [periplasm] + proton [periplasm] -> 1-OH-midazolam-glucuronide [cytosol] + proton [cytosol]

13. beta-glucuronidase reaction product export 1-OH-midazolam, periplasmatic
   1-OH-midazolam [cytosol] -> 1-OH-midazolam [periplasm]

14. 1-OH-midazolam diffusion extracellular to periplasm
   1-OH-midazolam [extracellular space] <-> 1-OH-midazolam [periplasm]

15. 2-Dehydro-3-deoxy-D-gluconate diffusion extracellular to periplasm
   2-Dehydro-3-deoxy-D-gluconate [extracellular space] <-> 2-Dehydro-3-deoxy-D-gluconate [periplasm]

16. 2-dehydro-3-deoxy-D-gluconate transport via proton symport, reversible, periplasmatic
   2-Dehydro-3-deoxy-D-gluconate [periplasm] + proton [periplasm] <-> 2-Dehydro-3-deoxy-D-gluconate [cytosol] + proton [cytosol]

17. 2-Demethylmenaquinone 8 diffusion extracellular to periplasm
   2-Demethylmenaquinone 8 [extracellular space] <-> 2-Demethylmenaquinone 8 [periplasm]

18. 2-Demethylmenaquinone 8 uptake via ABC transporter, periplasmatic
   2-Demethylmenaquinone 8 [periplasm] + ATP [cytosol] + Water [cytosol] -> 2-Demethylmenaquinone 8 [cytosol] + ADP [cytosol] + proton [cytosol] + hydrogenphosphate [cytosol]

19. 2-hydroxy-atorvastatin-acyl-glucuronide diffusion extracellular to periplasm
   2-hydroxy-atorvastatin-acyl-glucuronide [extracellular space] <-> 2-hydroxy-atorvastatin-acyl-glucuronide [periplasm]

20. Glucuronate transport in via proton symport 2-hydroxy-atorvastatin-acyl-glucuronide, periplasmatic
   2-hydroxy-atorvastatin-acyl-glucuronide [periplasm] + proton [periplasm] -> 2-hydroxy-atorvastatin-acyl-glucuronide [cytosol] + proton [cytosol]

21. beta-glucuronidase reaction product export 2-hydroxy-atorvastatin-acid / ortho-hydroxy-atorvastatin acid, periplasmatic
   2-hydroxy-atorvastatin-acid / ortho-hydroxy-atorvastatin acid [cytosol] -> 2-hydroxy-atorvastatin-acid / ortho-hydroxy-atorvastatin acid [periplasm]

22. 2-hydroxy-atorvastatin-acid / ortho-hydroxy-atorvastatin acid diffusion extracellular to periplasm
   2-hydroxy-atorvastatin-acid / ortho-hydroxy-atorvastatin acid [extracellular space] <-> 2-hydroxy-atorvastatin-acid / ortho-hydroxy-atorvastatin acid [periplasm]

23. 2-hydroxy-atorvastatin-lactone-glucuronide diffusion extracellular to periplasm
   2-hydroxy-atorvastatin-lactone-glucuronide [extracellular space] <-> 2-hydroxy-atorvastatin-lactone-glucuronide [periplasm]

24. Glucuronate transport in via proton symport 2-hydroxy-atorvastatin-lactone-glucuronide, periplasmatic
   2-hydroxy-atorvastatin-lactone-glucuronide [periplasm] + proton [periplasm] -> 2-hydroxy-atorvastatin-lactone-glucuronide [cytosol] + proton [cytosol]

25. beta-glucuronidase reaction product export 2-hydroxy-atorvastatin-lactone / ortho-hydroxy-atorvastatin lactone, periplasmatic
   2-hydroxy-atorvastatin-lactone / ortho-hydroxy-atorvastatin lactone [cytosol] -> 2-hydroxy-atorvastatin-lactone / ortho-hydroxy-atorvastatin lactone [periplasm]

26. 2-hydroxy-atorvastatin-lactone / ortho-hydroxy-atorvastatin lactone diffusion extracellular to periplasm
   2-hydroxy-atorvastatin-lactone / ortho-hydroxy-atorvastatin lactone [extracellular space] <-> 2-hydroxy-atorvastatin-lactone / ortho-hydroxy-atorvastatin lactone [periplasm]

27. 2-hydroxy S-ibuprofen-glucuronide diffusion extracellular to periplasm
   2-hydroxy S-ibuprofen-glucuronide [extracellular space] <-> 2-hydroxy S-ibuprofen-glucuronide [periplasm]

28. Glucuronate transport in via proton symport (in),2-hydroxy S-ibuprofen-glucuronide, periplasmatic
   2-hydroxy S-ibuprofen-glucuronide [periplasm] + proton [periplasm] -> 2-hydroxy S-ibuprofen-glucuronide [cytosol] + proton [cytosol]

29. beta-glucuronidase reaction product export,2-hydroxy-S-ibuprofen, periplasmatic
   2-hydroxy-S-ibuprofen [cytosol] -> 2-hydroxy-S-ibuprofen [periplasm]

30. 2-hydroxy-S-ibuprofen diffusion extracellular to periplasm
   2-hydroxy-S-ibuprofen [extracellular space] <-> 2-hydroxy-S-ibuprofen [periplasm]

31. 2-Oxobutanoate diffusion extracellular to periplasm
   2-Oxobutanoate [extracellular space] <-> 2-Oxobutanoate [periplasm]

32. 2-Oxobutanoate transport via proton symport, reversible, periplasmatic
   2-Oxobutanoate [periplasm] + proton [periplasm] <-> 2-Oxobutanoate [cytosol] + proton [cytosol]

33. 2-Hydroxy Carbamazepine Glucuronide diffusion extracellular to periplasm
   2-Hydroxy Carbamazepine Glucuronide [extracellular space] <-> 2-Hydroxy Carbamazepine Glucuronide [periplasm]

34. Glucuronate transport in via proton symport 2-Hydroxy Carbamazepine Glucuronide, periplasmatic
   2-Hydroxy Carbamazepine Glucuronide [periplasm] + proton [periplasm] -> 2-Hydroxy Carbamazepine Glucuronide [cytosol] + proton [cytosol]

35. beta-glucuronidase reaction product export 2-Hydroxycarbamazepine, periplasmatic
   2-Hydroxycarbamazepine [cytosol] -> 2-Hydroxycarbamazepine [periplasm]

36. 2-Hydroxycarbamazepine diffusion extracellular to periplasm
   2-Hydroxycarbamazepine [extracellular space] <-> 2-Hydroxycarbamazepine [periplasm]

37. 2-Hydroxymetronidazole Glucuronide diffusion extracellular to periplasm
   2-Hydroxymetronidazole Glucuronide [extracellular space] <-> 2-Hydroxymetronidazole Glucuronide [periplasm]

38. Glucuronate transport in via proton symport 2-Hydroxymetronidazole Glucuronide, periplasmatic
   2-Hydroxymetronidazole Glucuronide [periplasm] + proton [periplasm] -> 2-Hydroxymetronidazole Glucuronide [cytosol] + proton [cytosol]

39. beta-glucuronidase reaction product export 2-Hydroxymetronidazole, periplasmatic
   2-Hydroxymetronidazole [cytosol] -> 2-Hydroxymetronidazole [periplasm]

40. 2-Hydroxymetronidazole diffusion extracellular to periplasm
   2-Hydroxymetronidazole [extracellular space] <-> 2-Hydroxymetronidazole [periplasm]

41. L-dopa diffusion extracellular to periplasm
   L-dopa [extracellular space] <-> L-dopa [periplasm]

42. L-Dopa/Dopamine antiport, periplasmatic
   L-dopa [periplasm] + Dopamine [cytosol] <-> L-dopa [cytosol] + Dopamine [periplasm]

43. Dopamine diffusion extracellular to periplasm
   Dopamine [extracellular space] <-> Dopamine [periplasm]

44. 3-hydroxy S-ibuprofen-glucuronide diffusion extracellular to periplasm
   3-hydroxy S-ibuprofen-glucuronide [extracellular space] <-> 3-hydroxy S-ibuprofen-glucuronide [periplasm]

45. Glucuronate transport in via proton symport (in),3-hydroxy S-ibuprofen-glucuronide, periplasmatic
   3-hydroxy S-ibuprofen-glucuronide [periplasm] + proton [periplasm] -> 3-hydroxy S-ibuprofen-glucuronide [cytosol] + proton [cytosol]

46. beta-glucuronidase reaction product export,3-hydroxy S-ibuprofen, periplasmatic
   3-hydroxy S-ibuprofen [cytosol] -> 3-hydroxy S-ibuprofen [periplasm]

47. 3-hydroxy S-ibuprofen diffusion extracellular to periplasm
   3-hydroxy S-ibuprofen [extracellular space] <-> 3-hydroxy S-ibuprofen [periplasm]

48. beta-glucuronidase reaction product export 3-methoxy-acetaminophen, periplasmatic
   3-methoxy-acetaminophen [cytosol] -> 3-methoxy-acetaminophen [periplasm]

49. 3-methoxy-acetaminophen diffusion extracellular to periplasm
   3-methoxy-acetaminophen [extracellular space] <-> 3-methoxy-acetaminophen [periplasm]

50. 3-Hydroxy Carbamazepine Glucuronide diffusion extracellular to periplasm
   3-Hydroxy Carbamazepine Glucuronide [extracellular space] <-> 3-Hydroxy Carbamazepine Glucuronide [periplasm]

51. Glucuronate transport in via proton symport 3-Hydroxy Carbamazepine Glucuronide, periplasmatic
   3-Hydroxy Carbamazepine Glucuronide [periplasm] + proton [periplasm] -> 3-Hydroxy Carbamazepine Glucuronide [cytosol] + proton [cytosol]

52. beta-glucuronidase reaction product export 3-Hydroxycarbamazepine, periplasmatic
   3-Hydroxycarbamazepine [cytosol] -> 3-Hydroxycarbamazepine [periplasm]

53. 3-Hydroxycarbamazepine diffusion extracellular to periplasm
   3-Hydroxycarbamazepine [extracellular space] <-> 3-Hydroxycarbamazepine [periplasm]

54. 3-Hydroxydesloratadine Glucuronide diffusion extracellular to periplasm
   3-Hydroxydesloratadine Glucuronide [extracellular space] <-> 3-Hydroxydesloratadine Glucuronide [periplasm]

55. Glucuronate transport in via proton symport 3-Hydroxydesloratadine Glucuronide, periplasmatic
   3-Hydroxydesloratadine Glucuronide [periplasm] + proton [periplasm] -> 3-Hydroxydesloratadine Glucuronide [cytosol] + proton [cytosol]

56. beta-glucuronidase reaction product export 3-Hydroxydesloratadine, periplasmatic
   3-Hydroxydesloratadine [cytosol] -> 3-Hydroxydesloratadine [periplasm]

57. 3-Hydroxydesloratadine diffusion extracellular to periplasm
   3-Hydroxydesloratadine [extracellular space] <-> 3-Hydroxydesloratadine [periplasm]

58. 3-Hydroxy N-Desethylamiodarone Glucuronide (3-Hydroxy_MDEA_Glc) (M15) diffusion extracellular to periplasm
   3-Hydroxy N-Desethylamiodarone Glucuronide (3-Hydroxy_MDEA_Glc) (M15) [extracellular space] <-> 3-Hydroxy N-Desethylamiodarone Glucuronide (3-Hydroxy_MDEA_Glc) (M15) [periplasm]

59. Glucuronate transport in via proton symport 3-Hydroxy N-Desethylamiodarone Glucuronide (3-Hydroxy_MDEA_Glc) (M15), periplasmatic
   3-Hydroxy N-Desethylamiodarone Glucuronide (3-Hydroxy_MDEA_Glc) (M15) [periplasm] + proton [periplasm] -> 3-Hydroxy N-Desethylamiodarone Glucuronide (3-Hydroxy_MDEA_Glc) (M15) [cytosol] + proton [cytosol]

60. beta-glucuronidase reaction product export 3-Hydroxy N-Desethylamiodarone (3-Hydroxy_MDEA) (M8), periplasmatic
   3-Hydroxy N-Desethylamiodarone (3-Hydroxy_MDEA) (M8) [cytosol] -> 3-Hydroxy N-Desethylamiodarone (3-Hydroxy_MDEA) (M8) [periplasm]

61. 3-Hydroxy N-Desethylamiodarone (3-Hydroxy_MDEA) (M8) diffusion extracellular to periplasm
   3-Hydroxy N-Desethylamiodarone (3-Hydroxy_MDEA) (M8) [extracellular space] <-> 3-Hydroxy N-Desethylamiodarone (3-Hydroxy_MDEA) (M8) [periplasm]

62. 3-Hydroxymorphinan O-Glucuronide diffusion extracellular to periplasm
   3-Hydroxymorphinan O-Glucuronide [extracellular space] <-> 3-Hydroxymorphinan O-Glucuronide [periplasm]

63. Glucuronate transport in via proton symport 3-Hydroxymorphinan O-Glucuronide, periplasmatic
   3-Hydroxymorphinan O-Glucuronide [periplasm] + proton [periplasm] -> 3-Hydroxymorphinan O-Glucuronide [cytosol] + proton [cytosol]

64. beta-glucuronidase reaction product export 3-Hydroxymorphinan, periplasmatic
   3-Hydroxymorphinan [cytosol] -> 3-Hydroxymorphinan [periplasm]

65. 3-Hydroxymorphinan diffusion extracellular to periplasm
   3-Hydroxymorphinan [extracellular space] <-> 3-Hydroxymorphinan [periplasm]

66. 4-Aminobutanoate diffusion extracellular to periplasm
   4-Aminobutanoate [extracellular space] <-> 4-Aminobutanoate [periplasm]

67. 4-aminobutyrate reversible transport in via proton symport, irreversible, periplasmatic
   4-Aminobutanoate [periplasm] + proton [periplasm] -> 4-Aminobutanoate [cytosol] + proton [cytosol]

68. 4-aminobutyrate/glutamate antiport, periplasmatic
   4-Aminobutanoate [cytosol] + L-glutamate [periplasm] <-> 4-Aminobutanoate [periplasm] + L-glutamate [cytosol]

69. 4-Aminobenzoate diffusion extracellular to periplasm
   4-Aminobenzoate [extracellular space] <-> 4-Aminobenzoate [periplasm]

70. 4-aminobenzoic acid transport via proton symport, periplasmatic
   4-Aminobenzoate [periplasm] + proton [periplasm] -> 4-Aminobenzoate [cytosol] + proton [cytosol]

71. 4-Dehydroxytempol 1-O-Glucuronide diffusion extracellular to periplasm
   4-Dehydroxytempol 1-O-Glucuronide [extracellular space] <-> 4-Dehydroxytempol 1-O-Glucuronide [periplasm]

72. Glucuronate transport in via proton symport 4-Dehydroxytempol 1-O-Glucuronide, periplasmatic
   4-Dehydroxytempol 1-O-Glucuronide [periplasm] + proton [periplasm] -> 4-Dehydroxytempol 1-O-Glucuronide [cytosol] + proton [cytosol]

73. beta-glucuronidase reaction product export 4-Dehydroxytempol, periplasmatic
   4-Dehydroxytempol [cytosol] -> 4-Dehydroxytempol [periplasm]

74. 4-Dehydroxytempol diffusion extracellular to periplasm
   4-Dehydroxytempol [extracellular space] <-> 4-Dehydroxytempol [periplasm]

75. 4-OH-midazolam-glucuronide diffusion extracellular to periplasm
   4-OH-midazolam-glucuronide [extracellular space] <-> 4-OH-midazolam-glucuronide [periplasm]

76. Glucuronate transport in via proton symport 4-OH-midazolam-glucuronide, periplasmatic
   4-OH-midazolam-glucuronide [periplasm] + proton [periplasm] -> 4-OH-midazolam-glucuronide [cytosol] + proton [cytosol]

77. beta-glucuronidase reaction product export 4-OH-midazolam, periplasmatic
   4-OH-midazolam [cytosol] -> 4-OH-midazolam [periplasm]

78. 4-OH-midazolam diffusion extracellular to periplasm
   4-OH-midazolam [extracellular space] <-> 4-OH-midazolam [periplasm]

79. 4-Hydroxydiclofenac Glucuronide diffusion extracellular to periplasm
   4-Hydroxydiclofenac Glucuronide [extracellular space] <-> 4-Hydroxydiclofenac Glucuronide [periplasm]

80. Glucuronate transport in via proton symport 4-Hydroxydiclofenac Glucuronide, periplasmatic
   4-Hydroxydiclofenac Glucuronide [periplasm] + proton [periplasm] -> 4-Hydroxydiclofenac Glucuronide [cytosol] + proton [cytosol]

81. beta-glucuronidase reaction product export 4-Hydroxydiclofenac, periplasmatic
   4-Hydroxydiclofenac [cytosol] -> 4-Hydroxydiclofenac [periplasm]

82. 4-Hydroxydiclofenac diffusion extracellular to periplasm
   4-Hydroxydiclofenac [extracellular space] <-> 4-Hydroxydiclofenac [periplasm]

83. 4-Hydroxybenzyl Ketoprofen Glucuronide diffusion extracellular to periplasm
   4-Hydroxybenzyl Ketoprofen Glucuronide [extracellular space] <-> 4-Hydroxybenzyl Ketoprofen Glucuronide [periplasm]

84. Glucuronate transport in via proton symport 4-Hydroxybenzyl Ketoprofen Glucuronide, periplasmatic
   4-Hydroxybenzyl Ketoprofen Glucuronide [periplasm] + proton [periplasm] -> 4-Hydroxybenzyl Ketoprofen Glucuronide [cytosol] + proton [cytosol]

85. beta-glucuronidase reaction product export 4-Hydroxybenzyl Ketoprofen, periplasmatic
   4-Hydroxybenzyl Ketoprofen [cytosol] -> 4-Hydroxybenzyl Ketoprofen [periplasm]

86. 4-Hydroxybenzyl Ketoprofen diffusion extracellular to periplasm
   4-Hydroxybenzyl Ketoprofen [extracellular space] <-> 4-Hydroxybenzyl Ketoprofen [periplasm]

87. 4-Hydroxy Levamisole Glucuronide diffusion extracellular to periplasm
   4-Hydroxy Levamisole Glucuronide [extracellular space] <-> 4-Hydroxy Levamisole Glucuronide [periplasm]

88. Glucuronate transport in via proton symport 4-Hydroxy Levamisole Glucuronide, periplasmatic
   4-Hydroxy Levamisole Glucuronide [periplasm] + proton [periplasm] -> 4-Hydroxy Levamisole Glucuronide [cytosol] + proton [cytosol]

89. beta-glucuronidase reaction product export 4-Hydroxy Levamisole (M1), periplasmatic
   4-Hydroxy Levamisole (M1) [cytosol] -> 4-Hydroxy Levamisole (M1) [periplasm]

90. 4-Hydroxy Levamisole (M1) diffusion extracellular to periplasm
   4-Hydroxy Levamisole (M1) [extracellular space] <-> 4-Hydroxy Levamisole (M1) [periplasm]

91. 4-Hydroxymethamphetamine Glucuronide diffusion extracellular to periplasm
   4-Hydroxymethamphetamine Glucuronide [extracellular space] <-> 4-Hydroxymethamphetamine Glucuronide [periplasm]

92. Glucuronate transport in via proton symport 4-Hydroxymethamphetamine Glucuronide, periplasmatic
   4-Hydroxymethamphetamine Glucuronide [periplasm] + proton [periplasm] -> 4-Hydroxymethamphetamine Glucuronide [cytosol] + proton [cytosol]

93. beta-glucuronidase reaction product export 4-Hydroxymethamphetamine, periplasmatic
   4-Hydroxymethamphetamine [cytosol] -> 4-Hydroxymethamphetamine [periplasm]

94. 4-Hydroxymethamphetamine diffusion extracellular to periplasm
   4-Hydroxymethamphetamine [extracellular space] <-> 4-Hydroxymethamphetamine [periplasm]

95. 4-Hydroxypropranolol Glucuronide diffusion extracellular to periplasm
   4-Hydroxypropranolol Glucuronide [extracellular space] <-> 4-Hydroxypropranolol Glucuronide [periplasm]

96. Glucuronate transport in via proton symport 4-Hydroxypropranolol Glucuronide, periplasmatic
   4-Hydroxypropranolol Glucuronide [periplasm] + proton [periplasm] -> 4-Hydroxypropranolol Glucuronide [cytosol] + proton [cytosol]

97. beta-glucuronidase reaction product export 4-Hydroxypropanolol, periplasmatic
   4-Hydroxypropanolol [cytosol] -> 4-Hydroxypropanolol [periplasm]

98. 4-Hydroxypropanolol diffusion extracellular to periplasm
   4-Hydroxypropanolol [extracellular space] <-> 4-Hydroxypropanolol [periplasm]

99. 4-Hydroxy Triazolam Glucuronide diffusion extracellular to periplasm
   4-Hydroxy Triazolam Glucuronide [extracellular space] <-> 4-Hydroxy Triazolam Glucuronide [periplasm]

100. Glucuronate transport in via proton symport 4-Hydroxy Triazolam Glucuronide, periplasmatic
   4-Hydroxy Triazolam Glucuronide [periplasm] + proton [periplasm] -> 4-Hydroxy Triazolam Glucuronide [cytosol] + proton [cytosol]

101. beta-glucuronidase reaction product export 4-Hydroxytriazolam, periplasmatic
   4-Hydroxytriazolam [cytosol] -> 4-Hydroxytriazolam [periplasm]

102. 4-Hydroxytriazolam diffusion extracellular to periplasm
   4-Hydroxytriazolam [extracellular space] <-> 4-Hydroxytriazolam [periplasm]

103. 4-Hydroxyvoriconazole Glucuronide diffusion extracellular to periplasm
   4-Hydroxyvoriconazole Glucuronide [extracellular space] <-> 4-Hydroxyvoriconazole Glucuronide [periplasm]

104. Glucuronate transport in via proton symport 4-Hydroxyvoriconazole Glucuronide, periplasmatic
   4-Hydroxyvoriconazole Glucuronide [periplasm] + proton [periplasm] -> 4-Hydroxyvoriconazole Glucuronide [cytosol] + proton [cytosol]

105. beta-glucuronidase reaction product export 4-Hydroxyvoriconazole, periplasmatic
   4-Hydroxyvoriconazole [cytosol] -> 4-Hydroxyvoriconazole [periplasm]

106. 4-Hydroxyvoriconazole diffusion extracellular to periplasm
   4-Hydroxyvoriconazole [extracellular space] <-> 4-Hydroxyvoriconazole [periplasm]

107. 5-aminosalicylic acid (Mesalamine) diffusion extracellular to periplasm
   5-Aminosalicylic Acid (Mesalamine) [extracellular space] <-> 5-Aminosalicylic Acid (Mesalamine) [periplasm]

108. 5-aminosalicylic acid permease, periplasmatic
   5-Aminosalicylic Acid (Mesalamine) [periplasm] <-> 5-Aminosalicylic Acid (Mesalamine) [cytosol]

109. 5-Fluorouracil diffusion extracellular to periplasm
   5-Fluorouracil [extracellular space] <-> 5-Fluorouracil [periplasm]

110. 5-Fluorouracil transport via Faciliated Diffusion, periplasmatic
   5-Fluorouracil [periplasm] <-> 5-Fluorouracil [cytosol]

111. 5-Methyltetrahydrofolate diffusion extracellular to periplasm
   5-Methyltetrahydrofolate [extracellular space] <-> 5-Methyltetrahydrofolate [periplasm]

112. 5-hydroxy-fluvastatin-glucuronide diffusion extracellular to periplasm
   5-hydroxy-fluvastatin-glucuronide [extracellular space] <-> 5-hydroxy-fluvastatin-glucuronide [periplasm]

113. Glucuronate transport in via proton symport 5-hydroxy-fluvastatin-glucuronide, periplasmatic
   5-hydroxy-fluvastatin-glucuronide [periplasm] + proton [periplasm] -> 5-hydroxy-fluvastatin-glucuronide [cytosol] + proton [cytosol]

114. beta-glucuronidase reaction product export 5-hydroxy-fluvastatin, periplasmatic
   5-hydroxy-fluvastatin [cytosol] -> 5-hydroxy-fluvastatin [periplasm]

115. 5-hydroxy-fluvastatin diffusion extracellular to periplasm
   5-hydroxy-fluvastatin [extracellular space] <-> 5-hydroxy-fluvastatin [periplasm]

116. 5-Hydroxy-Sulfapyridine-O-Glucuronide diffusion extracellular to periplasm
   5-Hydroxy-Sulfapyridine-O-Glucuronide [extracellular space] <-> 5-Hydroxy-Sulfapyridine-O-Glucuronide [periplasm]

117. Glucuronate transport in via proton symport 5-Hydroxy-Sulfapyridine-O-Glucuronide, periplasmatic
   5-Hydroxy-Sulfapyridine-O-Glucuronide [periplasm] + proton [periplasm] -> 5-Hydroxy-Sulfapyridine-O-Glucuronide [cytosol] + proton [cytosol]

118. beta-glucuronidase reaction product export 5-Hydroxy-Sulfapyridine, periplasmatic
   5-Hydroxy-Sulfapyridine [cytosol] -> 5-Hydroxy-Sulfapyridine [periplasm]

119. 5-Hydroxy-Sulfapyridine diffusion extracellular to periplasm
   5-Hydroxy-Sulfapyridine [extracellular space] <-> 5-Hydroxy-Sulfapyridine [periplasm]

120. 6-beta-OH-gliclazide-glucuronide diffusion extracellular to periplasm
   6-beta-OH-gliclazide-glucuronide [extracellular space] <-> 6-beta-OH-gliclazide-glucuronide [periplasm]

121. Glucuronate transport in via proton symport 6-beta-OH-gliclazide-glucuronide, periplasmatic
   6-beta-OH-gliclazide-glucuronide [periplasm] + proton [periplasm] -> 6-beta-OH-gliclazide-glucuronide [cytosol] + proton [cytosol]

122. beta-glucuronidase reaction product export 6-beta-OH-gliclazide, periplasmatic
   6-beta-OH-gliclazide [cytosol] -> 6-beta-OH-gliclazide [periplasm]

123. 6-beta-OH-gliclazide diffusion extracellular to periplasm
   6-beta-OH-gliclazide [extracellular space] <-> 6-beta-OH-gliclazide [periplasm]

124. 6-hydroxy-fluvastatin-glucuronide diffusion extracellular to periplasm
   6-hydroxy-fluvastatin-glucuronide [extracellular space] <-> 6-hydroxy-fluvastatin-glucuronide [periplasm]

125. Glucuronate transport in via proton symport 6-hydroxy-fluvastatin-glucuronide, periplasmatic
   6-hydroxy-fluvastatin-glucuronide [periplasm] + proton [periplasm] -> 6-hydroxy-fluvastatin-glucuronide [cytosol] + proton [cytosol]

126. beta-glucuronidase reaction product export 6-hydroxy-fluvastatin, periplasmatic
   6-hydroxy-fluvastatin [cytosol] -> 6-hydroxy-fluvastatin [periplasm]

127. 6-hydroxy-fluvastatin diffusion extracellular to periplasm
   6-hydroxy-fluvastatin [extracellular space] <-> 6-hydroxy-fluvastatin [periplasm]

128. 7-Aminoclonazepam diffusion extracellular to periplasm
   7-Aminoclonazepam [extracellular space] <-> 7-Aminoclonazepam [periplasm]

129. 7-beta-OH-gliclazide-glucuronide diffusion extracellular to periplasm
   7-beta-OH-gliclazide-glucuronide [extracellular space] <-> 7-beta-OH-gliclazide-glucuronide [periplasm]

130. Glucuronate transport in via proton symport (in),7-beta-OH-gliclazide-glucuronide, periplasmatic
   7-beta-OH-gliclazide-glucuronide [periplasm] + proton [periplasm] -> 7-beta-OH-gliclazide-glucuronide [cytosol] + proton [cytosol]

131. beta-glucuronidase reaction product export,7-beta-OH-gliclazide, periplasmatic
   7-beta-OH-gliclazide [cytosol] -> 7-beta-OH-gliclazide [periplasm]

132. 7-beta-OH-gliclazide diffusion extracellular to periplasm
   7-beta-OH-gliclazide [extracellular space] <-> 7-beta-OH-gliclazide [periplasm]

133. 7-Dehydrochenodeoxycholate diffusion extracellular to periplasm
   7-Dehydrochenodeoxycholate [extracellular space] <-> 7-Dehydrochenodeoxycholate [periplasm]

134. 3alpha,12alpha-Dihydroxy-7-oxo-5beta-cholanate diffusion extracellular to periplasm
   3alpha,12alpha-Dihydroxy-7-oxo-5beta-cholanate [extracellular space] <-> 3alpha,12alpha-Dihydroxy-7-oxo-5beta-cholanate [periplasm]

135. Bile acid transport, 7-Dehydrocholate, periplasmatic
   3alpha,12alpha-Dihydroxy-7-oxo-5beta-cholanate [periplasm] + proton [periplasm] <-> 3alpha,12alpha-Dihydroxy-7-oxo-5beta-cholanate [cytosol] + proton [cytosol]

136. 7-hydroxy-Efavirenz Glucuronide diffusion extracellular to periplasm
   7-hydroxy-Efavirenz Glucuronide [extracellular space] <-> 7-hydroxy-Efavirenz Glucuronide [periplasm]

137. Glucuronate transport in via proton symport 7-hydroxy-Efavirenz Glucuronide, periplasmatic
   7-hydroxy-Efavirenz Glucuronide [periplasm] + proton [periplasm] -> 7-hydroxy-Efavirenz Glucuronide [cytosol] + proton [cytosol]

138. beta-glucuronidase reaction product export 7-hydroxy-Efavirenz, periplasmatic
   7-hydroxy-Efavirenz [cytosol] -> 7-hydroxy-Efavirenz [periplasm]

139. 7-hydroxy-Efavirenz diffusion extracellular to periplasm
   7-hydroxy-Efavirenz [extracellular space] <-> 7-hydroxy-Efavirenz [periplasm]

140. 8,14-Dihydroxyefavirenz Glucuronide diffusion extracellular to periplasm
   8,14-Dihydroxyefavirenz Glucuronide [extracellular space] <-> 8,14-Dihydroxyefavirenz Glucuronide [periplasm]

141. Glucuronate transport in via proton symport 8 14-Dihydroxyefavirenz Glucuronide, periplasmatic
   8,14-Dihydroxyefavirenz Glucuronide [periplasm] + proton [periplasm] -> 8,14-Dihydroxyefavirenz Glucuronide [cytosol] + proton [cytosol]

142. beta-glucuronidase reaction product export 8 14-Dihydroxyefavirenz, periplasmatic
   8,14-Dihydroxyefavirenz [cytosol] -> 8,14-Dihydroxyefavirenz [periplasm]

143. 8,14-Dihydroxyefavirenz diffusion extracellular to periplasm
   8,14-Dihydroxyefavirenz [extracellular space] <-> 8,14-Dihydroxyefavirenz [periplasm]

144. 8-hydroxy-Efavirenz Glucuronide diffusion extracellular to periplasm
   8-hydroxy-Efavirenz Glucuronide [extracellular space] <-> 8-hydroxy-Efavirenz Glucuronide [periplasm]

145. Glucuronate transport in via proton symport 8-hydroxy-Efavirenz Glucuronide, periplasmatic
   8-hydroxy-Efavirenz Glucuronide [periplasm] + proton [periplasm] -> 8-hydroxy-Efavirenz Glucuronide [cytosol] + proton [cytosol]

146. beta-glucuronidase reaction product export 8-hydroxy-Efavirenz, periplasmatic
   8-hydroxy-Efavirenz [cytosol] -> 8-hydroxy-Efavirenz [periplasm]

147. 8-hydroxy-Efavirenz diffusion extracellular to periplasm
   8-hydroxy-Efavirenz [extracellular space] <-> 8-hydroxy-Efavirenz [periplasm]

148. N-Acetyl-5-Aminosalicylic Acid permease, periplasmatic
   N-Acetyl-5-Aminosalicylic Acid [cytosol] <-> N-Acetyl-5-Aminosalicylic Acid [periplasm]

149. N-Acetyl-5-Aminosalicylic Acid diffusion extracellular to periplasm
   N-Acetyl-5-Aminosalicylic Acid [extracellular space] <-> N-Acetyl-5-Aminosalicylic Acid [periplasm]

150. acetaldehyde diffusion extracellular to periplasm
   Acetaldehyde [extracellular space] <-> Acetaldehyde [periplasm]

151. Acetaldehyde Reversible Transport, periplasmatic
   Acetaldehyde [periplasm] <-> Acetaldehyde [cytosol]

152. N-acetyl-D-glucosamine diffusion extracellular to periplasm
   N-acetyl-D-glucosamine [extracellular space] <-> N-acetyl-D-glucosamine [periplasm]

153. N-Acetyl-D-glucosamine transport via PEP:Pyr PTS, periplasmatic
   N-acetyl-D-glucosamine [periplasm] + Phosphoenolpyruvate [cytosol] -> N-acetyl-D-glucosamine 6-phosphate(2-) [cytosol] + Pyruvate [cytosol]

154. N-Acetylisoniazid permease, periplasmatic
   N-Acetylisoniazid [cytosol] <-> N-Acetylisoniazid [periplasm]

155. N-Acetylisoniazid diffusion extracellular to periplasm
   N-Acetylisoniazid [extracellular space] <-> N-Acetylisoniazid [periplasm]

156. Acetaminophen glucuronide diffusion extracellular to periplasm
   Acetaminophen glucuronide [extracellular space] <-> Acetaminophen glucuronide [periplasm]

157. Glucuronate transport in via proton symport Acetaminophen glucuronide, periplasmatic
   Acetaminophen glucuronide [periplasm] + proton [periplasm] -> Acetaminophen glucuronide [cytosol] + proton [cytosol]

158. Acetaminophen Glucuronide diffusion extracellular to periplasm
   Acetaminophen Glucuronide [extracellular space] <-> Acetaminophen Glucuronide [periplasm]

159. Glucuronate transport in via proton symport Acetaminophen Glucuronide, periplasmatic
   Acetaminophen Glucuronide [periplasm] + proton [periplasm] -> Acetaminophen Glucuronide [cytosol] + proton [cytosol]

160. beta-glucuronidase reaction product export Acetaminophen, periplasmatic
   acetaminophen/ paracetamol [cytosol] -> acetaminophen/ paracetamol [periplasm]

161. acetaminophen/ paracetamol diffusion extracellular to periplasm
   acetaminophen/ paracetamol [extracellular space] <-> acetaminophen/ paracetamol [periplasm]

162. Acetyl 4-Aminobenzoylglycine Glucuronide diffusion extracellular to periplasm
   Acetyl 4-Aminobenzoylglycine Glucuronide [extracellular space] <-> Acetyl 4-Aminobenzoylglycine Glucuronide [periplasm]

163. Glucuronate transport in via proton symport Acetyl 4-Aminobenzoylglycine Glucuronide, periplasmatic
   Acetyl 4-Aminobenzoylglycine Glucuronide [periplasm] + proton [periplasm] -> Acetyl 4-Aminobenzoylglycine Glucuronide [cytosol] + proton [cytosol]

164. beta-glucuronidase reaction product export Acetyl 4-Aminobenzoylglycine, periplasmatic
   Acetyl 4-Aminobenzoylglycine [cytosol] -> Acetyl 4-Aminobenzoylglycine [periplasm]

165. Acetyl 4-Aminobenzoylglycine diffusion extracellular to periplasm
   Acetyl 4-Aminobenzoylglycine [extracellular space] <-> Acetyl 4-Aminobenzoylglycine [periplasm]

166. acetate diffusion extracellular to periplasm
   Acetate [extracellular space] <-> Acetate [periplasm]

167. acetate transporter, periplasmatic
   Acetate [periplasm] <-> Acetate [cytosol]

168. Adenosine diffusion extracellular to periplasm
   Adenosine [extracellular space] <-> Adenosine [periplasm]

169. Adenosine Transport Cnt3, periplasmatic
   Adenosine [periplasm] + proton [periplasm] <-> Adenosine [cytosol] + proton [cytosol]

170. Adenosylcobalamin diffusion extracellular to periplasm
   Adenosylcobalamin [extracellular space] <-> Adenosylcobalamin [periplasm]

171. Adenosylcobalamin transport via ABC system, periplasmatic
   Adenosylcobalamin [periplasm] + ATP [cytosol] + Water [cytosol] -> Adenosylcobalamin [cytosol] + ADP [cytosol] + proton [cytosol] + hydrogenphosphate [cytosol]

172. Release of B12 by SIMPle Diffusion, periplasmatic
   Adenosylcobalamin [cytosol] -> Adenosylcobalamin [periplasm]

173. 2-Oxoglutarate diffusion extracellular to periplasm
   2-Oxoglutarate [extracellular space] <-> 2-Oxoglutarate [periplasm]

174. 2-oxoglutarate reversible transport via symport, periplasmatic
   2-Oxoglutarate [periplasm] + proton [periplasm] <-> 2-Oxoglutarate [cytosol] + proton [cytosol]

175. L-alanyl-L-aspartate diffusion extracellular to periplasm
   L-alanyl-L-aspartate [extracellular space] <-> L-alanyl-L-aspartate [periplasm]

176. L-alanyl-L-aspartate transport via ABC system, periplasmatic
   L-alanyl-L-aspartate [periplasm] + ATP [cytosol] + Water [cytosol] -> ADP [cytosol] + L-alanyl-L-aspartate [cytosol] + proton [cytosol] + hydrogenphosphate [cytosol]

177. L-alanyl-L-glutamine diffusion extracellular to periplasm
   L-alanyl-L-glutamine [extracellular space] <-> L-alanyl-L-glutamine [periplasm]

178. L-alanyl-L-glutamine transport via ABC system, periplasmatic
   L-alanyl-L-glutamine [periplasm] + ATP [cytosol] + Water [cytosol] -> ADP [cytosol] + L-alanyl-L-glutamine [cytosol] + proton [cytosol] + hydrogenphosphate [cytosol]

179. L-alanyl-L-glutamate diffusion extracellular to periplasm
   L-alanyl-L-glutamate [extracellular space] <-> L-alanyl-L-glutamate [periplasm]

180. L-alanyl-L-glutamate transport via ABC system, periplasmatic
   L-alanyl-L-glutamate [periplasm] + ATP [cytosol] + Water [cytosol] -> ADP [cytosol] + L-alanyl-L-glutamate [cytosol] + proton [cytosol] + hydrogenphosphate [cytosol]

181. L-alanylglycine diffusion extracellular to periplasm
   L-alanylglycine [extracellular space] <-> L-alanylglycine [periplasm]

182. L-alanylglycine transport via ABC system, periplasmatic
   L-alanylglycine [periplasm] + ATP [cytosol] + Water [cytosol] -> ADP [cytosol] + L-alanylglycine [cytosol] + proton [cytosol] + hydrogenphosphate [cytosol]

183. L-alanyl-L-histidine diffusion extracellular to periplasm
   L-alanyl-L-histidine [extracellular space] <-> L-alanyl-L-histidine [periplasm]

184. L-alanyl-L-histidine transport via ABC system, periplasmatic
   L-alanyl-L-histidine [periplasm] + ATP [cytosol] + Water [cytosol] -> ADP [cytosol] + L-alanyl-L-histidine [cytosol] + proton [cytosol] + hydrogenphosphate [cytosol]

185. L-alanyl-L-leucine diffusion extracellular to periplasm
   L-alanyl-L-leucine [extracellular space] <-> L-alanyl-L-leucine [periplasm]

186. L-alanyl-L-leucine transport via ABC system, periplasmatic
   L-alanyl-L-leucine [periplasm] + ATP [cytosol] + Water [cytosol] -> ADP [cytosol] + L-alanyl-L-leucine [cytosol] + proton [cytosol] + hydrogenphosphate [cytosol]

187. L-alanyl-L-threonine diffusion extracellular to periplasm
   L-alanyl-L-threonine [extracellular space] <-> L-alanyl-L-threonine [periplasm]

188. L-alanyl-L-threonine transport via ABC system, periplasmatic
   L-alanyl-L-threonine [periplasm] + ATP [cytosol] + Water [cytosol] -> ADP [cytosol] + L-alanyl-L-threonine [cytosol] + proton [cytosol] + hydrogenphosphate [cytosol]

189. D-alanine diffusion extracellular to periplasm
   D-alanine [extracellular space] <-> D-alanine [periplasm]

190. D-Alanine Transport via Proton Symport, periplasmatic
   D-alanine [periplasm] + proton [periplasm] <-> D-alanine [cytosol] + proton [cytosol]

191. L-alanine diffusion extracellular to periplasm
   L-alanine [extracellular space] <-> L-alanine [periplasm]

192. Transport of Alanine via Pat4, periplasmatic
   L-alanine [periplasm] <-> L-alanine [cytosol]

193. L-alanine transport in via proton symport, periplasmatic
   L-alanine [periplasm] + proton [periplasm] -> L-alanine [cytosol] + proton [cytosol]

194. Allantoin diffusion extracellular to periplasm
   Allantoin [extracellular space] <-> Allantoin [periplasm]

195. Allatoin transport in via proton symport, periplasmatic
   Allantoin [periplasm] + proton [periplasm] <-> Allantoin [cytosol] + proton [cytosol]

196. 4-Hydroxyalprazolam Glucuronide diffusion extracellular to periplasm
   4-Hydroxyalprazolam Glucuronide [extracellular space] <-> 4-Hydroxyalprazolam Glucuronide [periplasm]

197. Glucuronate transport in via proton symport 4-Hydroxyalprazolam Glucuronide, periplasmatic
   4-Hydroxyalprazolam Glucuronide [periplasm] + proton [periplasm] -> 4-Hydroxyalprazolam Glucuronide [cytosol] + proton [cytosol]

198. beta-glucuronidase reaction product export 4-Hydroxyalprazolam, periplasmatic
   4-Hydroxyalprazolam [cytosol] -> 4-Hydroxyalprazolam [periplasm]

199. 4-Hydroxyalprazolam diffusion extracellular to periplasm
   4-Hydroxyalprazolam [extracellular space] <-> 4-Hydroxyalprazolam [periplasm]

200. Alpha-Hydroxyalprazolam Glucuronide diffusion extracellular to periplasm
   Alpha-Hydroxyalprazolam Glucuronide [extracellular space] <-> Alpha-Hydroxyalprazolam Glucuronide [periplasm]

201. Glucuronate transport in via proton symport Alpha-Hydroxyalprazolam Glucuronide, periplasmatic
   Alpha-Hydroxyalprazolam Glucuronide [periplasm] + proton [periplasm] -> Alpha-Hydroxyalprazolam Glucuronide [cytosol] + proton [cytosol]

202. beta-glucuronidase reaction product export Alpha-Hydroxyalprazolam, periplasmatic
   Alpha-Hydroxyalprazolam [cytosol] -> Alpha-Hydroxyalprazolam [periplasm]

203. Alpha-Hydroxyalprazolam diffusion extracellular to periplasm
   Alpha-Hydroxyalprazolam [extracellular space] <-> Alpha-Hydroxyalprazolam [periplasm]

204. Desmethylalfentanil Glucuronide (AM14 Glucuronide) diffusion extracellular to periplasm
   Desmethylalfentanil Glucuronide (AM14 Glucuronide) [extracellular space] <-> Desmethylalfentanil Glucuronide (AM14 Glucuronide) [periplasm]

205. Glucuronate transport in via proton symport Desmethylalfentanil Glucuronide (AM14 Glucuronide), periplasmatic
   Desmethylalfentanil Glucuronide (AM14 Glucuronide) [periplasm] + proton [periplasm] -> Desmethylalfentanil Glucuronide (AM14 Glucuronide) [cytosol] + proton [cytosol]

206. beta-glucuronidase reaction product export Desmethylalfentanil (AM14), periplasmatic
   Desmethylalfentanil (AM14) [cytosol] -> Desmethylalfentanil (AM14) [periplasm]

207. Desmethylalfentanil (AM14) diffusion extracellular to periplasm
   Desmethylalfentanil (AM14) [extracellular space] <-> Desmethylalfentanil (AM14) [periplasm]

208. beta-glucuronidase reaction product export AM1c (cyclosporine), periplasmatic
   AM1c (cyclosporine) [cytosol] -> AM1c (cyclosporine) [periplasm]

209. AM1c (cyclosporine) diffusion extracellular to periplasm
   AM1c (cyclosporine) [extracellular space] <-> AM1c (cyclosporine) [periplasm]

210. AM1c-glucuronide (cyclosporine) diffusion extracellular to periplasm
   AM1c-glucuronide (cyclosporine) [extracellular space] <-> AM1c-glucuronide (cyclosporine) [periplasm]

211. Glucuronate transport in via proton symport AM1c-glucuronide (cyclosporine), periplasmatic
   AM1c-glucuronide (cyclosporine) [periplasm] + proton [periplasm] -> AM1c-glucuronide (cyclosporine) [cytosol] + proton [cytosol]

212. N-(4-Hydroxyphenyl)Propanamide Glucuronide (AM5 Glucuronide) diffusion extracellular to periplasm
   N-(4-Hydroxyphenyl)Propanamide Glucuronide (AM5 Glucuronide) [extracellular space] <-> N-(4-Hydroxyphenyl)Propanamide Glucuronide (AM5 Glucuronide) [periplasm]